Cardiolipin Biosynthesis CL(a-13:0/i-12:0/i-17:0/i-24:0) (SMP0045471, PW046377)

Organism: Homo sapiens
Category: Disease

Summary:
Cardiolipin (CL) is an important component of the inner mitochondrial membrane where it constitutes about 20% of the total lipid composition. It is essential for the optimal function of numerous enzymes that are involved in mitochondrial energy metabolism. (Wikipedia) Cardiolipin biosynthesis occurs mainly in the mitochondria, but there also exists an alternative synthesis route for CDP-diacylglycerol that takes place in the endoplasmic reticulum. This second route may supplement this pathway. All membrane-localized enzymes are coloured dark green in the image. First, dihydroxyacetone phosphate (or glycerone phosphate) from glycolysis is used by the cytosolic enzyme glycerol-3-phosphate dehydrogenase [NAD(+)] to synthesize sn-glycerol 3-phosphate. Second, the mitochondrial outer membrane enzyme glycerol-3-phosphate acyltransferase esterifies an acyl-group to the sn-1 position of sn-glycerol 3-phosphate to form 1-acyl-sn-glycerol 3-phosphate (lysophosphatidic acid or LPA). Third, the enzyme 1-acyl-sn-glycerol-3-phosphate acyltransferase converts LPA into phosphatidic acid (PA or 1,2-diacyl-sn-glycerol 3-phosphate) by esterifying an acyl-group to the sn-2 position of the glycerol backbone. PA is then transferred to the inner mitochondrial membrane to continue cardiolipin synthesis. Fourth, magnesium-dependent phosphatidate cytidylyltransferase catalyzes the conversion of PA into CDP-diacylglycerol. Fifth, CDP-diacylglycerol--glycerol-3-phosphate 3-phosphatidyltransferase synthesizes phosphatidylglycerophosphate (PGP). Sixth, phosphatidylglycerophosphatase and protein-tyrosine phosphatase dephosphorylates PGP to form phosphatidylglycerol (PG). Last, cardiolipin synthase catalyzes the synthesis of cardiolipin by transferring a phosphatidyl group from a second CDP-diacylglycerol to PG. It requires a divalent metal cation cofactor. Newly synthesized cardiolipins undergo remodeling, a process carried out by the enzyme tafazzin. A mutated tafazzin gene disrupts this post-synthetic remodeling and causes Barth syndrome (BTHS), an X-linked human disease (PMID: 16973164). BTHS patients seem to lack acyl specificity and consequently, many potential cardiolipin species can exist (PMID: 16226238).

Steps:
1. NADH + Dihydroxyacetone phosphate + Hydrogen Ion => NAD + Glycerol 3-phosphate; enzyme: Glycerol-3-phosphate dehydrogenase [NAD(+)], cytoplasmic (GPD1)
2. Anteisotridecanoyl-CoA + Glycerol 3-phosphate => Coenzyme A + LPA(a-13:0/0:0); enzyme: Glycerol-3-phosphate acyltransferase 1, mitochondrial (GPAM)
3. Isododecanoyl-CoA + LPA(a-13:0/0:0) => Coenzyme A + PA(a-13:0/i-12:0); enzyme: 1-acyl-sn-glycerol-3-phosphate acyltransferase epsilon (AGPAT5)
4. PA(a-13:0/i-12:0) + Cytidine triphosphate => CDP-DG(a-13:0/i-12:0) + Pyrophosphate; enzyme: Phosphatidate cytidylyltransferase 2 (CDS2); EC 2.7.7.41
5. CDP-DG(a-13:0/i-12:0) + Glycerol 3-phosphate => Cytidine monophosphate + PGP(a-13:0/i-12:0); enzyme: CDP-diacylglycerol--glycerol-3-phosphate 3-phosphatidyltransferase, mitochondrial (PGS1); EC 2.7.8.5
6. Water + PGP(a-13:0/i-12:0) => PG(a-13:0/i-12:0) + Phosphate; enzyme: Phosphatidylglycerophosphatase and protein-tyrosine phosphatase 1 (PTPMT1)
7. PG(a-13:0/i-12:0) + CDP-DG(i-17:0/i-24:0) => CL(a-13:0/i-12:0/i-17:0/i-24:0) + Cytidine monophosphate; enzyme: Cardiolipin synthase (CRLS1)

Linked pathways:
Glycolysis via Dihydroxyacetone phosphate

Proteins:
Phosphatidate cytidylyltransferase 2 (CDS2, O95674); Cardiolipin synthase (CRLS1, Q9UJA2); CDP-diacylglycerol--glycerol-3-phosphate 3-phosphatidyltransferase, mitochondrial (PGS1, Q32NB8); Glycerol-3-phosphate acyltransferase 1, mitochondrial (GPAM, Q9HCL2); Glycerol-3-phosphate dehydrogenase [NAD(+)], cytoplasmic (GPD1, P21695); Phosphatidylglycerophosphatase and protein-tyrosine phosphatase 1 (PTPMT1, Q8WUK0); 1-acyl-sn-glycerol-3-phosphate acyltransferase epsilon (AGPAT5, Q9NUQ2)

Metabolites:
Anteisotridecanoyl-CoA; CDP-DG(a-13:0/i-12:0); CDP-DG(i-17:0/i-24:0); CL(a-13:0/i-12:0/i-17:0/i-24:0); Coenzyme A; Cytidine monophosphate; Cytidine triphosphate; Dihydroxyacetone phosphate; Glycerol 3-phosphate; Hydrogen Ion; Isododecanoyl-CoA; LPA(a-13:0/0:0); NAD; NADH; PA(a-13:0/i-12:0); PG(a-13:0/i-12:0); PGP(a-13:0/i-12:0); Phosphate; Pyrophosphate; Water

References:
PMID 16678169, PMID 21173190, PMID 22409430, PMID 18238778, PMID 16460752, PMID 24549054, PMID 7772607, PMID 14702039, PMID 17974005